AGORA2 Streptococcus agalactiae CCUG 47293: Drug metabolism
Organism: Streptococcus agalactiae CCUG 47293
171 reactions and 2 genes.

1. 1-hydroxy S-ibuprofen beta-glucuronidase (1HIBUP_S_GLCAASE)
   1-hydroxy S-ibuprofen-glucuronide + H2O => 1-hydroxy S-ibuprofen + D-glucuronate + H+  (cytosol)
   Genes: 1105268.3.1627_56.peg

2. 1-OH-midazolam-glucuronide beta-glucuronidase (1HMDGLUC_GLCAASE)
   1-OH-midazolam-glucuronide + H2O => 1-OH-midazolam + D-glucuronate  (cytosol)
   Genes: 1105268.3.1627_56.peg

3. 2-hydroxy-atorvastatin-acyl-glucuronide beta-glucuronidase (2HATVACIDGLUC_GLCAASE)
   2-hydroxy-atorvastatin-acyl-glucuronide + H2O => 2-hydroxy-atorvastatin-acid / ortho-hydroxy-atorvastatin acid + D-glucuronate + H+  (cytosol)
   Genes: 1105268.3.1627_56.peg

4. 2-hydroxy-atorvastatin-lactone-glucuronide beta-glucuronidase (2HATVLACGLUC_GLCAASE)
   2-hydroxy-atorvastatin-lactone-glucuronide + H2O => 2-hydroxy-atorvastatin-lactone / ortho-hydroxy-atorvastatin lactone + D-glucuronate  (cytosol)
   Genes: 1105268.3.1627_56.peg

5. 2-hydroxy-S-ibuprofen beta-glucuronidase (2HIBUP_S_GLCAASE)
   2-hydroxy S-ibuprofen-glucuronide + H2O => 2-hydroxy-S-ibuprofen + D-glucuronate + H+  (cytosol)
   Genes: 1105268.3.1627_56.peg

6. 2-Hydroxy Carbamazepine Glucuronide beta-glucuronidase (2OH_CBZ_GLC_GLCAASE)
   2-Hydroxy Carbamazepine Glucuronide + H2O => 2-Hydroxycarbamazepine + D-glucuronate  (cytosol)
   Genes: 1105268.3.1627_56.peg

7. 2-Hydroxymetronidazole Glucuronide beta-glucuronidase (2OH_MTZ_GLC_GLCAASE)
   2-Hydroxymetronidazole Glucuronide + H2O => 2-Hydroxymetronidazole + D-glucuronate  (cytosol)
   Genes: 1105268.3.1627_56.peg

8. 3-hydroxy S-ibuprofen beta-glucuronidase (3HIBUP_S_GLCAASE)
   3-hydroxy S-ibuprofen-glucuronide + H2O => 3-hydroxy S-ibuprofen + D-glucuronate + H+  (cytosol)
   Genes: 1105268.3.1627_56.peg

9. 3-Hydroxy Carbamazepine Glucuronide beta-glucuronidase (3OH_CBZ_GLC_GLCAASE)
   3-Hydroxy Carbamazepine Glucuronide + H2O => 3-Hydroxycarbamazepine + D-glucuronate  (cytosol)
   Genes: 1105268.3.1627_56.peg

10. 3-Hydroxydesloratadine Glucuronide beta-glucuronidase (3OH_DLOR_GLC_GLCAASE)
   3-Hydroxydesloratadine Glucuronide + H2O => 3-Hydroxydesloratadine + D-glucuronate  (cytosol)
   Genes: 1105268.3.1627_56.peg

11. 3-Hydroxy N-Desethylamiodarone Glucuronide (3-Hydroxy_MDEA_Glc) (M15) beta-glucuronidase (3OH_MDEA_GLC_GLCAASE)
   3-Hydroxy N-Desethylamiodarone Glucuronide (3-Hydroxy_MDEA_Glc) (M15) + H2O => 3-Hydroxy N-Desethylamiodarone (3-Hydroxy_MDEA) (M8) + D-glucuronate  (cytosol)
   Genes: 1105268.3.1627_56.peg

12. 3-Hydroxymorphinan O-Glucuronide beta-glucuronidase (3OH_MXN_GLC_GLCAASE)
   3-Hydroxymorphinan O-Glucuronide + H2O => 3-Hydroxymorphinan + D-glucuronate  (cytosol)
   Genes: 1105268.3.1627_56.peg

13. 4-Dehydroxytempol 1-O-Glucuronide beta-glucuronidase (4DH_TPNO_1GLC_GLCAASE)
   4-Dehydroxytempol 1-O-Glucuronide + H2O => 4-Dehydroxytempol + D-glucuronate + H+  (cytosol)
   Genes: 1105268.3.1627_56.peg

14. 4-OH-midazolam-glucuronide beta-glucuronidase (4HMDGLUC_GLCAASE)
   4-OH-midazolam-glucuronide + H2O => 4-OH-midazolam + D-glucuronate  (cytosol)
   Genes: 1105268.3.1627_56.peg

15. 4-Hydroxydiclofenac Glucuronide beta-glucuronidase (4OH_DCF_GLC_GLCAASE)
   4-Hydroxydiclofenac Glucuronide + H2O => 4-Hydroxydiclofenac + D-glucuronate + H+  (cytosol)
   Genes: 1105268.3.1627_56.peg

16. 4-Hydroxybenzyl Ketoprofen Glucuronide beta-glucuronidase (4OH_KP_GLC_GLCAASE)
   4-Hydroxybenzyl Ketoprofen Glucuronide + H2O => 4-Hydroxybenzyl Ketoprofen + D-glucuronate + H+  (cytosol)
   Genes: 1105268.3.1627_56.peg

17. 4-Hydroxy Levamisole Glucuronide beta-glucuronidase (4OH_LEVOLE_GLC_GLCAASE)
   4-Hydroxy Levamisole Glucuronide + H2O => 4-Hydroxy Levamisole (M1) + D-glucuronate  (cytosol)
   Genes: 1105268.3.1627_56.peg

18. 4-Hydroxymethamphetamine Glucuronide beta-glucuronidase (4OH_METH_GLC_GLCAASE)
   4-Hydroxymethamphetamine Glucuronide + H2O => 4-Hydroxymethamphetamine + D-glucuronate + H+  (cytosol)
   Genes: 1105268.3.1627_56.peg

19. 4-Hydroxypropranolol Glucuronide beta-glucuronidase (4OH_PROPL_GLC_GLCAASE)
   4-Hydroxypropranolol Glucuronide + H2O => 4-Hydroxypropanolol + D-glucuronate  (cytosol)
   Genes: 1105268.3.1627_56.peg

20. 4-Hydroxy Triazolam Glucuronide beta-glucuronidase (4OH_TRZ_GLC_GLCAASE)
   4-Hydroxy Triazolam Glucuronide + H2O => 4-Hydroxytriazolam + D-glucuronate  (cytosol)
   Genes: 1105268.3.1627_56.peg

21. 4-Hydroxyvoriconazole Glucuronide beta-glucuronidase (4OH_VCZ_GLC_GLCAASE)
   4-Hydroxyvoriconazole Glucuronide + H2O => 4-Hydroxyvoriconazole + D-glucuronate + H+  (cytosol)
   Genes: 1105268.3.1627_56.peg

22. 5-hydroxy-fluvastatin-glucuronide beta-glucuronidase (5OHFVSGLU_GLCAASE)
   5-hydroxy-fluvastatin-glucuronide + H2O => 5-hydroxy-fluvastatin + D-glucuronate  (cytosol)
   Genes: 1105268.3.1627_56.peg

23. 5-Hydroxy-Sulfapyridine-O-Glucuronide beta-glucuronidase (5OH_SULFP_GLC_GLCAASE)
   5-Hydroxy-Sulfapyridine-O-Glucuronide + H2O => 5-Hydroxy-Sulfapyridine + D-glucuronate + H+  (cytosol)
   Genes: 1105268.3.1627_56.peg

24. 6-beta-OH-gliclazide-glucuronide beta-glucuronidase (6BHGLZGLC_GLCAASE)
   6-beta-OH-gliclazide-glucuronide + H2O => 6-beta-OH-gliclazide + D-glucuronate  (cytosol)
   Genes: 1105268.3.1627_56.peg

25. 6-hydroxy-fluvastatin-glucuronide beta-glucuronidase (6OHFVSGLU_GLCAASE)
   6-hydroxy-fluvastatin-glucuronide + H2O => 6-hydroxy-fluvastatin + D-glucuronate  (cytosol)
   Genes: 1105268.3.1627_56.peg

26. 7-beta-OH-gliclazide beta-glucuronidase (7BHGLZ_GLCAASE)
   7-beta-OH-gliclazide-glucuronide + H2O => 7-beta-OH-gliclazide + D-glucuronate  (cytosol)
   Genes: 1105268.3.1627_56.peg

27. 7-hydroxy-Efavirenz Glucuronide beta-glucuronidase (7OH_EFV_GLC_GLCAASE)
   7-hydroxy-Efavirenz Glucuronide + H2O => 7-hydroxy-Efavirenz + D-glucuronate + H+  (cytosol)
   Genes: 1105268.3.1627_56.peg

28. 8 14-Dihydroxyefavirenz Glucuronide beta-glucuronidase (814DIOH_EFV_GLC_GLCAASE)
   8,14-Dihydroxyefavirenz Glucuronide + H2O => 8,14-Dihydroxyefavirenz + D-glucuronate + H+  (cytosol)
   Genes: 1105268.3.1627_56.peg

29. 8-hydroxy-Efavirenz Glucuronide beta-glucuronidase (8OH_EFV_GLC_GLCAASE)
   8-hydroxy-Efavirenz Glucuronide + H2O => 8-hydroxy-Efavirenz + D-glucuronate + H+  (cytosol)
   Genes: 1105268.3.1627_56.peg

30. Acetaminophen glucuronide beta-glucuronidase (ACMPGLU_GLCAASE)
   Acetaminophen glucuronide + H2O => acetaminophen/ paracetamol + D-glucuronate  (cytosol)
   Genes: 1105268.3.1627_56.peg

31. Acetaminophen Glucuronide beta-glucuronidase (ACMP_GLC_GLCAASE)
   Acetaminophen Glucuronide + H2O => acetaminophen/ paracetamol + D-glucuronate  (cytosol)
   Genes: 1105268.3.1627_56.peg

32. Acetyl 4-Aminobenzoylglycine Glucuronide beta-glucuronidase (AC_AMN_B_GLY_GLC_GLCAASE)
   Acetyl 4-Aminobenzoylglycine Glucuronide + H2O => Acetyl 4-Aminobenzoylglycine + D-glucuronate  (cytosol)
   Genes: 1105268.3.1627_56.peg

33. 4-Hydroxyalprazolam Glucuronide beta-glucuronidase (ALPZ_4OH_GLC_GLCAASE)
   4-Hydroxyalprazolam Glucuronide + H2O => 4-Hydroxyalprazolam + D-glucuronate  (cytosol)
   Genes: 1105268.3.1627_56.peg

34. Alpha-Hydroxyalprazolam Glucuronide beta-glucuronidase (ALPZ_AOH_GLC_GLCAASE)
   Alpha-Hydroxyalprazolam Glucuronide + H2O => Alpha-Hydroxyalprazolam + D-glucuronate  (cytosol)
   Genes: 1105268.3.1627_56.peg

35. Desmethylalfentanil Glucuronide (AM14 Glucuronide) beta-glucuronidase (AM14_GLC_GLCAASE)
   Desmethylalfentanil Glucuronide (AM14 Glucuronide) + H2O => Desmethylalfentanil (AM14) + D-glucuronate + H+  (cytosol)
   Genes: 1105268.3.1627_56.peg

36. AM1c-glucuronide (cyclosporine) beta-glucuronidase (AM1CGLC_GLCAASE)
   AM1c-glucuronide (cyclosporine) + H2O => AM1c (cyclosporine) + D-glucuronate  (cytosol)
   Genes: 1105268.3.1627_56.peg

37. N-(4-Hydroxyphenyl)Propanamide Glucuronide (AM5 Glucuronide) beta-glucuronidase (AM5_GLC_GLCAASE)
   N-(4-Hydroxyphenyl)Propanamide Glucuronide (AM5 Glucuronide) + H2O => N-(4-Hydroxyphenyl)Propanamide (AM5) + D-glucuronate + H+  (cytosol)
   Genes: 1105268.3.1627_56.peg

38. Desmethylnoralfentanil Glucuronide (AM6 Glucuronide) beta-glucuronidase (AM6_GLC_GLCAASE)
   Desmethylnoralfentanil Glucuronide (AM6 Glucuronide) + H2O => Desmethylnoralfentanil (AM6) + D-glucuronate + H+  (cytosol)
   Genes: 1105268.3.1627_56.peg

39. Carboxylamiodarone Glucuronide (M19) beta-glucuronidase (AMIO_C_GLC_GLCAASE)
   Carboxylamiodarone Glucuronide (M19) + H2O => Carboxylamiodarone (M12) + D-glucuronate + H+  (cytosol)
   Genes: 1105268.3.1627_56.peg

40. Amiodarone Glucuronide (M16) beta-glucuronidase (AMIO_GLC_GLCAASE)
   Amiodarone Glucuronide (M16) + H2O => Amiodarone + D-glucuronate + H+  (cytosol)
   Genes: 1105268.3.1627_56.peg

41. Amantadine M6 Glucuronide beta-glucuronidase (AMNTD_M6_GLC_GLCAASE)
   Amantadine M6 Glucuronide + H2O => Oxidation Product Of M3 M6 + D-glucuronate  (cytosol)
   Genes: 1105268.3.1627_56.peg

42. 4-Aminobenzoylglycine Glucuronide beta-glucuronidase (AMN_B_GLY_GLC_GLCAASE)
   4-Aminobenzoylglycine Glucuronide + H2O => 4-Aminobenzoylglycine + D-glucuronate  (cytosol)
   Genes: 1105268.3.1627_56.peg

43. atorvastatin-acyl-glucuronide / G2 beta-glucuronidase (ATVACYLGLUC_GLCAASE)
   atorvastatin-acyl-glucuronide / G2 => atorvastatin-lactone + D-glucuronate  (cytosol)
   Genes: 1105268.3.1627_56.peg

44. atorvastatin-ether-glucuronide -G1 beta-glucuronidase (ATVETHGLUC_GLCAASE)
   atorvastatin-ether-glucuronide -G1 + 2 H2O => atorvastatin-acid + 2 D-glucuronate  (cytosol)
   Genes: 1105268.3.1627_56.peg

45. atorvastatin-lactone-ether-glucuronide / G3 beta-glucuronidase (ATVLACGLUC_GLCAASE)
   atorvastatin-lactone-ether-glucuronide / G3 + H2O => atorvastatin-lactone + D-glucuronate  (cytosol)
   Genes: 1105268.3.1627_56.peg

46. Bis-(P-Hydroxy-Phenyl)-Pyridyl-2-Methane Glucuronide beta-glucuronidase (BHPM_GLC_GLCAASE)
   Bis-(P-Hydroxy-Phenyl)-Pyridyl-2-Methane Glucuronide + H2O => (Bis-(P-Hydroxyphenyl)-Pyridyl-2-Methane + D-glucuronate + H+  (cytosol)
   Genes: 1105268.3.1627_56.peg

47. BILR M10 beta-glucuronidase (BILR_M10_GLCAASE)
   BILR M10 + H2O => BILR 355 + D-glucuronate + H+  (cytosol)
   Genes: 1105268.3.1627_56.peg

48. BILR M12 beta-glucuronidase (BILR_M12_GLCAASE)
   BILR M12 + H2O => BILR M7 + D-glucuronate + H+  (cytosol)
   Genes: 1105268.3.1627_56.peg

49. BILR M15 beta-glucuronidase (BILR_M15_GLCAASE)
   BILR M15 + H2O => BILR M14 + D-glucuronate + H+  (cytosol)
   Genes: 1105268.3.1627_56.peg

50. BILR M16 beta-glucuronidase (BILR_M16_GLCAASE)
   BILR M16 + H2O => BILR 355 + D-glucuronate + H+  (cytosol)
   Genes: 1105268.3.1627_56.peg

51. Bosentan Glucuronide beta-glucuronidase (BSN_GLC_GLCAASE)
   Bosentan Glucuronide + H2O => Bosentan + D-glucuronate + H+  (cytosol)
   Genes: 1105268.3.1627_56.peg

52. Benzoic Acid Glucuronide beta-glucuronidase (BZ_GLC_GLCAASE)
   Benzoic Acid Glucuronide + H2O => benzoate + D-glucuronate + H+  (cytosol)
   Genes: 1105268.3.1627_56.peg

53. S-carboxy ibuprofen beta-glucuronidase (CARIBUP_S_GLCAASE)
   S-carboxy ibuprofen glucuronide + H2O => S-carboxy ibuprofen + D-glucuronate + H+  (cytosol)
   Genes: 1105268.3.1627_56.peg

54. Carbamazepine Glucuronide beta-glucuronidase (CBZ_GLC_GLCAASE)
   Carbamazepine Glucuronide + H2O => Carbamazepine + D-glucuronate  (cytosol)
   Genes: 1105268.3.1627_56.peg

55. CD6168 Glucuronide beta-glucuronidase (CD6168_GLC_GLCAASE)
   CD6168 Glucuronide + H2O => CD6168 + D-glucuronate + 2 H+  (cytosol)
   Genes: 1105268.3.1627_56.peg

56. Chloramphenicol 3-Glucuronide beta-glucuronidase (CHLPHNCL_GLC_GLCAASE)
   Chloramphenicol 3-Glucuronide + H2O => Chloramphenicol + D-glucuronate  (cytosol)
   Genes: 1105268.3.1627_56.peg

57. Carboxycelecoxib Glucuronide beta-glucuronidase (CLCXB_C_GLC_GLCAASE)
   Carboxycelecoxib Glucuronide + H2O => Carboxycelecoxib + D-glucuronate + H+  (cytosol)
   Genes: 1105268.3.1627_56.peg

58. Celecoxib Glucuronide beta-glucuronidase (CLCXB_GLC_GLCAASE)
   Celecoxib Glucuronide + H2O => Celecoxib + D-glucuronate  (cytosol)
   Genes: 1105268.3.1627_56.peg

59. Clopidogrel Acyl-Beta-D-Glucuronide beta-glucuronidase (CLOBI_GLC_GLCAASE)
   Clopidogrel Acyl-Beta-D-Glucuronide + H2O => Clopidogrel Carboxylic Acid + D-glucuronate  (cytosol)
   Genes: 1105268.3.1627_56.peg

60. cerivastatin-M1-glucuronide beta-glucuronidase (CVM1GLUC_GLCAASE)
   cerivastatin-M1-glucuronide + H2O => cerivastatin-M1 + D-glucuronate  (cytosol)
   Genes: 1105268.3.1627_56.peg

61. cerivastatin-M23-glucuronide beta-glucuronidase (CVM23GLUC_GLCAASE)
   cerivastatin-M23-glucuronide + H2O => cerivastatin-M23 + D-glucuronate  (cytosol)
   Genes: 1105268.3.1627_56.peg

62. Deaminated Amiodarone Glucuronide (M14) beta-glucuronidase (DAA_GLC_GLCAASE)
   Deaminated Amiodarone Glucuronide (M14) + H2O => Deaminated Amiodarone (M5) + D-glucuronate  (cytosol)
   Genes: 1105268.3.1627_56.peg

63. Diclofenac Acyl Glucuronide beta-glucuronidase (DCF_GLC_GLCAASE)
   Diclofenac Acyl Glucuronide + H2O => Diclofenac + D-glucuronate + H+  (cytosol)
   Genes: 1105268.3.1627_56.peg

64. Di-N-Desethylamiodarone Glucuronide Conjugate (DDEA_Glc) beta-glucuronidase (DDEA_GLC_GLCAASE)
   Di-N-Desethylamiodarone Glucuronide Conjugate (DDEA_Glc) + H2O => Di-N-Desethylamiodarone (DDEA) + D-glucuronate  (cytosol)
   Genes: 1105268.3.1627_56.peg

65. Desmethylastemozole Glucuronide beta-glucuronidase (DES_ASTZL_GLC_GLCAASE)
   Desmethylastemozole Glucuronide + H2O => Desmethylastemizole + D-glucuronate  (cytosol)
   Genes: 1105268.3.1627_56.peg

66. Cytidine Deaminase (Gemcitabine) (DFDCYTDD)
   Gemcitabine + H2O + H+ => 2,2-Difluorodeoxyuridine + Ammonium  (cytosol)
   Genes: 1105268.3.1398.peg

67. Digoxin 16-Glucuronide beta-glucuronidase (DIGOXIN_GLC_GLCAASE)
   Digoxin 16-Glucuronide + H2O => Digoxin + D-glucuronate + H+  (cytosol)
   Genes: 1105268.3.1627_56.peg

68. Deleobuvir Glucuronide beta-glucuronidase (DLB_GLC_GLCAASE)
   Deleobuvir Glucuronide + H2O => Deleobuvir + D-glucuronate + 2 H+  (cytosol)
   Genes: 1105268.3.1627_56.peg

69. Donepezil Metabolite M11 beta-glucuronidase (DNPZ_M11_GLCAASE)
   Donepezil Metabolite M11 + H2O => 6-O-Desmethyldonepezil + D-glucuronate  (cytosol)
   Genes: 1105268.3.1627_56.peg

70. Donepezil Metabolite M12 beta-glucuronidase (DNPZ_M12_GLCAASE)
   Donepezil Metabolite M12 + H2O => 5-O-Desmethyl Donepezil + D-glucuronate  (cytosol)
   Genes: 1105268.3.1627_56.peg

71. Donepezil Metabolite M13 beta-glucuronidase (DNPZ_M13_GLCAASE)
   Donepezil Metabolite M13 + H2O => Donepezil Metabolite M9 + D-glucuronate  (cytosol)
   Genes: 1105268.3.1627_56.peg

72. Donepezil Metabolite M14 beta-glucuronidase (DNPZ_M14_GLCAASE)
   Donepezil Metabolite M14 + H2O => Donepezil Metabolite M9 + D-glucuronate  (cytosol)
   Genes: 1105268.3.1627_56.peg

73. Etravarine Dihydroxylated Glucuronide beta-glucuronidase (DOH_ETR_GLC_GLCAASE)
   Etravarine Dihydroxylated Glucuronide + H2O => Etravarine Dihydroxylated (M4, M5, M6) + D-glucuronate + H+  (cytosol)
   Genes: 1105268.3.1627_56.peg

74. Dihydroxyvoriconazole Glucuronide beta-glucuronidase (DOH_VCZ_GLC_GLCAASE)
   Dihydroxyvoriconazole Glucuronide + H2O => Dihydroxyvoriconazole + D-glucuronate + H+  (cytosol)
   Genes: 1105268.3.1627_56.peg

75. Dextrorphan O-Glucuronide beta-glucuronidase (DXO_GLC_GLCAASE)
   Dextrorphan O-Glucuronide + H2O => Dextrorphan + D-glucuronate + H+  (cytosol)
   Genes: 1105268.3.1627_56.peg

76. Efavirenz Glucuronide beta-glucuronidase (EFV_GLC_GLCAASE)
   Efavirenz Glucuronide + H2O => Efavirenz + D-glucuronate + H+  (cytosol)
   Genes: 1105268.3.1627_56.peg

77. Eltrombopag Glucuronide (M2) beta-glucuronidase (ELTR_GLC_GLCAASE)
   Eltrombopag Glucuronide (M2) + H2O => Eltrombopag + D-glucuronate + H+  (cytosol)
   Genes: 1105268.3.1627_56.peg

78. Eltrombopag M4 (Glucuronide Conjugate) beta-glucuronidase (ELTR_M4_GLCAASE)
   Eltrombopag M4 (Glucuronide Conjugate) + H2O => D-glucuronate + H+ + Sb_Y (Intermediate Of M4)  (cytosol)
   Genes: 1105268.3.1627_56.peg

79. Estradiol-17-glucuronide beta-glucuronidase (ESTRADIOLGLC_GLCAASE)
   17beta-estradiol 3-glucosiduronic acid + H2O => Estradiol c + D-glucuronate + H+  (cytosol)
   Genes: 1105268.3.1627_56.peg

80. Estriol-16-glucuronide beta-glucuronidase (ESTRIOLGLC_GLCAASE)
   16-Glucuronide-estriol + H2O => Estriol c + D-glucuronate + H+  (cytosol)
   Genes: 1105268.3.1627_56.peg

81. Estrone-3-glucuronide beta-glucuronidase (ESTRONEGLC_GLCAASE)
   estrone 3-glucosiduronic acid + H2O => Estrone cytosol + D-glucuronate + H+  (cytosol)
   Genes: 1105268.3.1627_56.peg

82. Ezetimibe Glucuronide beta-glucuronidase (EZTMB_GLC_GLCAASE)
   Ezetimibe Glucuronide + H2O => Ezetimibe + D-glucuronate  (cytosol)
   Genes: 1105268.3.1627_56.peg

83. fluvstatin-glucuronide beta-glucuronidase (FVSGLUC_GLCAASE)
   fluvstatin-glucuronide + H2O => fluvastatin + D-glucuronate  (cytosol)
   Genes: 1105268.3.1627_56.peg

84. des-isopropyl-dihydro-fluvastatin-tetranor-glucuronide beta-glucuronidase (FVSTETGLU_GLCAASE)
   des-isopropyl-dihydro-fluvastatin-tetranor-glucuronide + H2O => des-isopropyl-dihydro-fluvastatin-tetranor + D-glucuronate  (cytosol)
   Genes: 1105268.3.1627_56.peg

85. Galantamine Glucuronide beta-glucuronidase (GLTMN_GLC_GLCAASE)
   Galantamine Glucuronide + H2O => D-glucuronate + Galantamine  (cytosol)
   Genes: 1105268.3.1627_56.peg

86. Gemfibrozil 1-O-Beta-Glucuronide beta-glucuronidase (GMFL_GLC_GLCAASE)
   Gemfibrozil 1-O-Beta-Glucuronide + H2O => D-glucuronate + Gemfibrozil + H+  (cytosol)
   Genes: 1105268.3.1627_56.peg

87. M3 Glucuronide beta-glucuronidase (GMFL_MIII_GLC_GLCAASE)
   M3 Glucuronide + H2O => D-glucuronate + Gemfibrozil M3 (Benzoic Acid Metabolite) + H+  (cytosol)
   Genes: 1105268.3.1627_56.peg

88. M2 Glucuronide beta-glucuronidase (GMFL_MII_GLC_GLCAASE)
   M2 Glucuronide + H2O => D-glucuronate + Gemfibrozil M2 (Benzyl Alcohol Metabolite) + H+  (cytosol)
   Genes: 1105268.3.1627_56.peg

89. M1 Glucuronide beta-glucuronidase (GMFL_MI_GLC_GLCAASE)
   M1 Glucuronide + H2O => D-glucuronate + Gemfibrozil M1 (4-Ring Hydroxylated Metabolite) + H+  (cytosol)
   Genes: 1105268.3.1627_56.peg

90. glucuronide-thiomethyl-acetaminophen conjugate beta-glucuronidase (GTACMP_GLCAASE)
   glucuronide-thiomethyl-acetaminophen conjugate + H2O => D-glucuronate + thiomethyl-conjugate-acetaminophen  (cytosol)
   Genes: 1105268.3.1627_56.peg

91. Hesperetin 3 7-Diglucuronide beta-glucuronidase (HST_37_DIGLC_GLCAASE)
   H2O + Hesperetin 3,7-Diglucuronide => D-glucuronate + Hesperetin 7-O-Glucuronide (Aglycone Of Hesperidin)  (cytosol)
   Genes: 1105268.3.1627_56.peg

92. Hesperetin 7-O-Glucuronide (Aglycone Of Hesperidin) beta-glucuronidase (HST_7_GLC_GLCAASE)
   H2O + Hesperetin 7-O-Glucuronide (Aglycone Of Hesperidin) => D-glucuronate + Hesperetin  (cytosol)
   Genes: 1105268.3.1627_56.peg

93. Hesperetin 3 7-Diglucuronide beta-glucuronidase (HST_37_DIGLC_GLCAASE2)
   H2O + Hesperetin 3,7-Diglucuronide => D-glucuronate + Hesperetin 3-O-Glucuronide (Aglycone Of Hesperidin)  (cytosol)
   Genes: 1105268.3.1627_56.peg

94. Hesperetin 3-O-Glucuronide (Aglycone Of Hesperidin) beta-glucuronidase (HST_3_GLC_GLCAASE)
   H2O + Hesperetin 3-O-Glucuronide (Aglycone Of Hesperidin) => D-glucuronate + Hesperetin  (cytosol)
   Genes: 1105268.3.1627_56.peg

95. Hesperetin 3-O-Glucuronide 7-Sulfate beta-glucuronidase (HST_3GLC_7S_GLCAASE)
   H2O + Hesperetin 3-O-Glucuronide 7-Sulfate => D-glucuronate + H+ + Hesperetin 7-O-Sulfate  (cytosol)
   Genes: 1105268.3.1627_56.peg

96. Hesperetin 7-O-Glucuronide 3-Sulfate beta-glucuronidase (HST_7GLC_3S_GLCAASE)
   H2O + Hesperetin 7-O-Glucuronide 3-Sulfate => D-glucuronate + H+ + Hesperetin 3-O-Sulfate  (cytosol)
   Genes: 1105268.3.1627_56.peg

97. ibuprofen acyl glucuronide beta-glucuronidase (IBUPGLUC_GLCAASE)
   H2O + ibuprofen acyl glucuronide => D-glucuronate + H+ + ibuprofen-S  (cytosol)
   Genes: 1105268.3.1627_56.peg

98. Indomethacin Glucuronide beta-glucuronidase (IMN_GLC_GLCAASE)
   H2O + Indomethacin Glucuronide => D-glucuronate + H+ + Indomethacin  (cytosol)
   Genes: 1105268.3.1627_56.peg

99. Indanyl Glucuronide M1 beta-glucuronidase (INV_M1_GLCAASE)
   H2O + Indanyl Glucuronide M1 => D-glucuronate + H+ + Indinavir  (cytosol)
   Genes: 1105268.3.1627_56.peg

100. Isosorbide 5-Mononitrate 2-Beta-D-Glucuronide beta-glucuronidase (ISOSORBIDE_5MN_GLC_GLCAASE)
   H2O + Isosorbide 5-Mononitrate 2-Beta-D-Glucuronide => D-glucuronate + Isosorbide 5-Mononitrate  (cytosol)
   Genes: 1105268.3.1627_56.peg

101. Ketoprofen Glucuronide beta-glucuronidase (KPROFEN_GLC_GLCAASE)
   H2O + Ketoprofen Glucuronide => D-glucuronate + H+ + Ketoprofen (2-(3-Benzoylphenyl)Propionic Acid)  (cytosol)
   Genes: 1105268.3.1627_56.peg

102. Losartan-N1-glucuronide beta-glucuronidase (LSTN1GLUC_GLCAASE)
   H2O + Losartan-N1-glucuronide => D-glucuronate + H+ + Losartan  (cytosol)
   Genes: 1105268.3.1627_56.peg

103. Losartan-M4 (glucuronide derivative) beta-glucuronidase (LSTNM4_GLCAASE)
   H2O + Losartan-M4 (glucuronide derivative) => D-glucuronate + H+ + Losartan-E3174/ losartan-M6  (cytosol)
   Genes: 1105268.3.1627_56.peg

104. Losartan-N2-glucuronide / Losartan-M7 beta-glucuronidase (LSTNM7_GLCAASE)
   H2O + Losartan-N2-glucuronide / Losartan-M7 => D-glucuronate + H+ + Losartan  (cytosol)
   Genes: 1105268.3.1627_56.peg

105. Midazolam-glucuronide beta-glucuronidase (MDZGLC_GLCAASE)
   H2O + Midazolam-Glucuronide => D-glucuronate + H+ + Midazolam  (cytosol)
   Genes: 1105268.3.1627_56.peg

106. Midazolam Glucuronide beta-glucuronidase (MDZ_GLC_GLCAASE)
   H2O + Midazolam Glucuronide => D-glucuronate + Midazolam  (cytosol)
   Genes: 1105268.3.1627_56.peg

107. Misonidazole Glucuronide beta-glucuronidase (MISO_GLC_GLCAASE)
   H2O + Misonidazole Glucuronide => D-glucuronate + Misonidazole  (cytosol)
   Genes: 1105268.3.1627_56.peg

108. Morphine 3-Glucuronide beta-glucuronidase (MRPHN_3GLC_GLCAASE)
   H2O + Morphine 3-Glucuronide => D-glucuronate + H+ + Morphine  (cytosol)
   Genes: 1105268.3.1627_56.peg

109. Morphine 6-Glucuronide beta-glucuronidase (MRPHN_6GLC_GLCAASE)
   H2O + Morphine 6-Glucuronide => D-glucuronate + H+ + Morphine  (cytosol)
   Genes: 1105268.3.1627_56.peg

110. Metronidazole Beta-D-Glucuronide beta-glucuronidase (MTZ_GLC_GLCAASE)
   H2O + Metronidazole Beta-D-Glucuronide => D-glucuronate + Metronidazole  (cytosol)
   Genes: 1105268.3.1627_56.peg

111. Nisoldipine (M5) Glucuronide beta-glucuronidase (NSLDP_M5_GLC_GLCAASE)
   H2O + Nisoldipine (M5) Glucuronide => D-glucuronate + H+ + Nisoldipine (M5)  (cytosol)
   Genes: 1105268.3.1627_56.peg

112. Norverapamil Glucuronide beta-glucuronidase (NVERP_GLC_GLCAASE)
   H2O + H+ + Norverapamil Glucuronide => D-glucuronate + Norverapamil  (cytosol)
   Genes: 1105268.3.1627_56.peg

113. N-Hydroxylated Phenacetin Glucuronide beta-glucuronidase (N_OH_PHTN_GLC_GLCAASE)
   N-Hydroxylated Phenacetin Glucuronide + H2O => N-Hydroxylated Phenacetin + D-glucuronate  (cytosol)
   Genes: 1105268.3.1627_56.peg

114. O-Desmethylepigalantamine Glucuronide beta-glucuronidase (ODSM_EGLTMN_GLC_GLCAASE)
   H2O + O-Desmethylepigalantamine Glucuronide => D-glucuronate + O-Desmethylepigalantamine  (cytosol)
   Genes: 1105268.3.1627_56.peg

115. O-Desmethylgalantamine Glucuronide beta-glucuronidase (ODSM_GLTMN_GLC_GLCAASE)
   H2O + O-Desmethylgalantamine Glucuronide => D-glucuronate + O-Desmethylgalantamine  (cytosol)
   Genes: 1105268.3.1627_56.peg

116. Etravarine Monohydroxylated Glucuronide (M7) beta-glucuronidase (OH_ETR_GLC_GLCAASE)
   H2O + Etravarine Monohydroxylated Glucuronide (M7) => D-glucuronate + H+ + Etravarine Monohydroxylated (M1, M2, M3)  (cytosol)
   Genes: 1105268.3.1627_56.peg

117. Phenobarbital O-Glucuronide beta-glucuronidase (OH_PBL_GLC_GLCAASE)
   H2O + Phenobarbital O-Glucuronide => D-glucuronate + P-Hydroxyphenobarbital  (cytosol)
   Genes: 1105268.3.1627_56.peg

118. 3-(3-Hydroxyphenyl)Propionate Glucuronide beta-glucuronidase (PHPPA_GLC_GLCAASE)
   H2O + 3-(3-Hydroxyphenyl)Propionate Glucuronide => D-glucuronate + p-hydroxyphenylpropionic acid  (cytosol)
   Genes: 1105268.3.1627_56.peg

119. Phenacetin Glucuronide beta-glucuronidase (PHTN_GLC_GLCAASE)
   H2O + Phenacetin Glucuronide => N-Hydroxylated Phenacetin + D-glucuronate  (cytosol)
   Genes: 1105268.3.1627_56.peg

120. Probenecid Acyl Beta-D-Glucuronide beta-glucuronidase (PROB_GLC_GLCAASE)
   H2O + Probenecid Acyl Beta-D-Glucuronide => D-glucuronate + H+ + Probenecid  (cytosol)
   Genes: 1105268.3.1627_56.peg

121. Prontosil Glucuronide beta-glucuronidase (PRONT_GLC_GLCAASE)
   H2O + Prontosil Glucuronide => D-glucuronate + Prontosil  (cytosol)
   Genes: 1105268.3.1627_56.peg

122. Propranolol Glucuronide beta-glucuronidase (PROPL_GLC_GLCAASE)
   H2O + Propranolol Glucuronide => D-glucuronate + Propranolol  (cytosol)
   Genes: 1105268.3.1627_56.peg

123. Paroxetine Mii Glucuronide beta-glucuronidase (PRX_MII_GLC_GLCAASE)
   H2O + Paroxetine Mii Glucuronide => D-glucuronate + H+ + Paroxetine Mii  (cytosol)
   Genes: 1105268.3.1627_56.peg

124. Paroxetine Mi Glucuronide beta-glucuronidase (PRX_MI_GLC_GLCAASE)
   H2O + Paroxetine Mi Glucuronide => D-glucuronate + H+ + Paroxetine Mi  (cytosol)
   Genes: 1105268.3.1627_56.peg

125. pitavastatin-glucuronide beta-glucuronidase (PTVSTGLUC_GLCAASE)
   2 H2O + pitavastatin-glucuronide => 2 D-glucuronate + 2 H+ + pitavastatin  (cytosol)
   Genes: 1105268.3.1627_56.peg

126. pravastatin glucuronide beta-glucuronidase (PVSGLUC_GLCAASE)
   H2O + pravastatin glucuronide => D-glucuronate + pravastatin  (cytosol)
   Genes: 1105268.3.1627_56.peg

127. Lactam N-Glucuronide Of R406 beta-glucuronidase (R406_GLC_GLCAASE)
   H2O + Lactam N-Glucuronide Of R406 => D-glucuronate + H+ + R406  (cytosol)
   Genes: 1105268.3.1627_56.peg

128. Glucuronide R529 beta-glucuronidase (R529_GLC_GLCAASE)
   H2O + Glucuronide R529 => D-glucuronate + H+ + R529  (cytosol)
   Genes: 1105268.3.1627_56.peg

129. Regorafenib-glucuronide beta-glucuronidase (REGFNB_GLC_GLCAASE)
   H2O + regorafenib-N-ß-glucuronide => D-glucuronate + H+ + Regorafenib  (cytosol)
   Genes: 1105268.3.1627_56.peg

130. Repaglinide Acyl-Beta-D-Glucuronide beta-glucuronidase (REP_GLC_GLCAASE)
   H2O + Repaglinide Acyl-Beta-D-Glucuronide => D-glucuronate + H+ + Repaglinide  (cytosol)
   Genes: 1105268.3.1627_56.peg

131. SKF 104557 Carbamyl Glucuronide beta-glucuronidase (RPN_104557_CB_GLC_GLCAASE)
   H2O + SKF 104557 Carbamyl Glucuronide => CO2 + D-glucuronate + H+ + SKF 104557 (N-Despropyl Ropinirole)  (cytosol)
   Genes: 1105268.3.1627_56.peg

132. SKF 96990 Glucuronide beta-glucuronidase (RPN_96990_GLC_GLCAASE)
   H2O + SKF 96990 Glucuronide => D-glucuronate + SKF 96990  (cytosol)
   Genes: 1105268.3.1627_56.peg

133. SKF 89124 Glucuronide beta-glucuronidase (RPN_OH_GLC_GLCAASE)
   H2O + SKF 89124 Glucuronide => D-glucuronate + Hydroxy Ropinirole  (cytosol)
   Genes: 1105268.3.1627_56.peg

134. rosuvastatin-glucuronide beta-glucuronidase (RSVGLUC_GLCAASE)
   2 H2O + rosuvastatin-glucuronide => 2 D-glucuronate + 2 H+ + rosuvastatin  (cytosol)
   Genes: 1105268.3.1627_56.peg

135. R-6-Hydroxywarfarin Glucuronate beta-glucuronidase (R_6OH_WARF_GLC_GLCAASE)
   R-6-Hydroxywarfarin Glucuronate + H2O => R-6-Hydroxywarfarin + D-glucuronate + 2 H+  (cytosol)
   Genes: 1105268.3.1627_56.peg

136. R-7-Hydroxy Warfarin Glucuronate beta-glucuronidase (R_7OH_WARF_GLC_GLCAASE)
   R-7-Hydroxy Warfarin Glucuronate + H2O => R-7-Hydroxywarfarin + D-glucuronate + 2 H+  (cytosol)
   Genes: 1105268.3.1627_56.peg

137. R-8-Hydroxywarfarin Glucuronate beta-glucuronidase (R_8OH_WARF_GLC_GLCAASE)
   R-8-Hydroxywarfarin Glucuronate + H2O => R-8-Hydroxywarfarin + D-glucuronate + 2 H+  (cytosol)
   Genes: 1105268.3.1627_56.peg

138. SCH 488128 beta-glucuronidase (SCH_488128_GLCAASE)
   H2O + SCH 488128 => Ezetimibe + D-glucuronate  (cytosol)
   Genes: 1105268.3.1627_56.peg

139. SCH 57871 Glucuronide beta-glucuronidase (SCH_57871_GLC_GLCAASE)
   H2O + SCH 57871 Glucuronide => D-glucuronate + SCH 57871  (cytosol)
   Genes: 1105268.3.1627_56.peg

140. Nw 1689 Acyl Glucuronide beta-glucuronidase (SFND_1689_GLC_GLCAASE)
   H2O + Nw 1689 Acyl Glucuronide => D-glucuronate + H+ + Nw 1689 (N-Dealkylated Safinamide)  (cytosol)
   Genes: 1105268.3.1627_56.peg

141. Sulfathiazole Glucuronide beta-glucuronidase (SFTZ_GLC_GLCAASE)
   H2O + Sulfathiazole Glucuronide => D-glucuronate + Sulfathiazole  (cytosol)
   Genes: 1105268.3.1627_56.peg

142. simvastatin-acyl-glucuronide beta-glucuronidase (SIMVGLUC_GLCAASE)
   H2O + simvastatin-acyl-glucuronide => D-glucuronate + H+ + simvastatin dihydroxy acid form  (cytosol)
   Genes: 1105268.3.1627_56.peg

143. 2-Sulfamoylacetylphenol Glucuronide beta-glucuronidase (SMAP_GLC_GLCAASE)
   H2O + 2-Sulfamoylacetylphenol Glucuronide => D-glucuronate + H+ + 2-Sulfamoylacetylphenol  (cytosol)
   Genes: 1105268.3.1627_56.peg

144. SN38 glucuronide beta-glucuronidase (SN38G_GLCAASE)
   H2O + SN38 glucuronide => D-glucuronate + H+ + SN-38  (cytosol)
   Genes: 1105268.3.1627_56.peg

145. Sulfinpyrazone Glucuronide beta-glucuronidase (SPZ_GLC_GLCAASE)
   H2O + Sulfinpyrazone Glucuronide => D-glucuronate + Sulfinpyrazone  (cytosol)
   Genes: 1105268.3.1627_56.peg

146. Sulfinpyrazone Sulfone Glucuronide beta-glucuronidase (SPZ_SFN_GLC_GLCAASE)
   H2O + Sulfinpyrazone Sulfone Glucuronide => D-glucuronate + Sulfinpyrazone Sulfone  (cytosol)
   Genes: 1105268.3.1627_56.peg

147. Sitagliptin M3 (Ether Glucuronide Conjugate Of A Hydroxylated Derivative) beta-glucuronidase (STG_M3_GLCAASE)
   H2O + Sitagliptin M3 (Ether Glucuronide Conjugate Of A Hydroxylated Derivative) => D-glucuronate + Sitagliptin  (cytosol)
   Genes: 1105268.3.1627_56.peg

148. Sitagliptin M4 (N-Carbomyl Glucuronide Conjugate) beta-glucuronidase (STG_M4_GLCAASE)
   H2O + H+ + Sitagliptin M4 (N-Carbomyl Glucuronide Conjugate) => CO2 + D-glucuronate + Sitagliptin  (cytosol)
   Genes: 1105268.3.1627_56.peg

149. S-4-Hydroxywarfarin Glucuronate beta-glucuronidase (S_4OH_WARF_GLC_GLCAASE)
   S-4-Hydroxywarfarin Glucuronate + H2O => S-4-Hydroxywarfarin + D-glucuronate + 2 H+  (cytosol)
   Genes: 1105268.3.1627_56.peg

150. S-6-Hydroxywarfarin Glucuronate beta-glucuronidase (S_6OH_WARF_GLC_GLCAASE)
   S-6-Hydroxywarfarin Glucuronate + H2O => S-6-Hydroxywarfarin + D-glucuronate + 2 H+  (cytosol)
   Genes: 1105268.3.1627_56.peg

151. N-(2-Methyl-3-Chlorophenyl)-Anthranilic Acid beta-glucuronidase (TAT_GLCAASE)
   H2O + N-(2-Methyl-3-Chlorophenyl)-Anthranilic Acid => D-glucuronate + H+ + Tolfenamic Acid  (cytosol)
   Genes: 1105268.3.1627_56.peg

152. Troglitazone Glucuronide beta-glucuronidase (TGZ_GLC_GLCAASE)
   H2O + Troglitazone Glucuronide => D-glucuronate + Troglitazone  (cytosol)
   Genes: 1105268.3.1627_56.peg

153. N-(2-Hydroxymethyl-3-Chlorophenyl)-Anthranilic Acid beta-glucuronidase (TLF_A_M1_GLCAASE)
   H2O + N-(2-Hydroxymethyl-3-Chlorophenyl)-Anthranilic Acid => D-glucuronate + H+ + Tolfenamic Acid 2  (cytosol)
   Genes: 1105268.3.1627_56.peg

154. N-(2-Hydroxymethyl-3-Chloro-4-Hydroxyphenyl)-Anthranilic Acid beta-glucuronidase (TLF_A_M2_GLCAASE)
   H2O + N-(2-Hydroxymethyl-3-Chloro-4-Hydroxyphenyl)-Anthranilic Acid => D-glucuronate + H+ + Tolfenamic Acid 2A  (cytosol)
   Genes: 1105268.3.1627_56.peg

155. N-(2-Formyl-3-Chlorophenyl) Anthranilic Acid beta-glucuronidase (TLF_A_M3_GLCAASE)
   H2O + N-(2-Formyl-3-Chlorophenyl) Anthranilic Acid => D-glucuronate + H+ + Tolfenamic Acid 3  (cytosol)
   Genes: 1105268.3.1627_56.peg

156. Tolfenamic Acid M4A beta-glucuronidase (TLF_A_M4A_GLCAASE)
   H2O + Tolfenamic Acid M4A => D-glucuronate + H+ + Tolfenamic Acid 1A  (cytosol)
   Genes: 1105268.3.1627_56.peg

157. N-(2-Methyl-3- Chloro-4-Hydroxyphenyl)-Anthranilic Acid beta-glucuronidase (TLF_A_M4_GLCAASE)
   H2O + N-(2-Methyl-3- Chloro-4-Hydroxyphenyl)-Anthranilic Acid => D-glucuronate + H+ + Tolfenamic Acid 1A  (cytosol)
   Genes: 1105268.3.1627_56.peg

158. Tolfenamic Acid M5A beta-glucuronidase (TLF_A_M5A_GLCAASE)
   H2O + Tolfenamic Acid M5A => D-glucuronate + Tolfenamic Acid 1B  (cytosol)
   Genes: 1105268.3.1627_56.peg

159. Tolfenamic Acid M5B beta-glucuronidase (TLF_A_M5B_GLCAASE)
   H2O + Tolfenamic Acid M5B => D-glucuronate + N-(2-Methyl-3-Chloro-5-Hydroxyphenyl)-Anthranilic Acid  (cytosol)
   Genes: 1105268.3.1627_56.peg

160. N-(2-Methyl-3-Chloro-5-Hydroxyphenyl)-Anthranilic Acid beta-glucuronidase (TLF_A_M5_GLCAASE)
   H2O + N-(2-Methyl-3-Chloro-5-Hydroxyphenyl)-Anthranilic Acid => D-glucuronate + H+ + Tolfenamic Acid 1B  (cytosol)
   Genes: 1105268.3.1627_56.peg

161. N-(2-Carboxy-3-Chlorophenyl)-Anthranilic Acid beta-glucuronidase (TLF_A_M6_GLCAASE)
   H2O + N-(2-Carboxy-3-Chlorophenyl)-Anthranilic Acid => D-glucuronate + H+ + Tolfenamic Acid 4  (cytosol)
   Genes: 1105268.3.1627_56.peg

162. N-(2-Methyl-3-Chloro-4-Metoxyphenyl)-Anthranilic Acid beta-glucuronidase (TLF_A_M9_GLCAASE)
   H2O + N-(2-Methyl-3-Chloro-4-Metoxyphenyl)-Anthranilic Acid => D-glucuronate + H+ + Tolfenamic Acid 1X  (cytosol)
   Genes: 1105268.3.1627_56.peg

163. Telmisartan Glucuronide beta-glucuronidase (TLMS_GLC_GLCAASE)
   H2O + Telmisartan Glucuronide => D-glucuronate + H+ + Telmisartan  (cytosol)
   Genes: 1105268.3.1627_56.peg

164. Tolcapone N-Acetyl Amino Glucuronide beta-glucuronidase (TOLCP_AC_GLC_GLCAASE)
   H2O + Tolcapone N-Acetyl Amino Glucuronide => D-glucuronate + Tolcapone N-Acetyl Amino Metabolite  (cytosol)
   Genes: 1105268.3.1627_56.peg

165. Tolcapone Amine Glucuronide beta-glucuronidase (TOLCP_AM_GLC_GLCAASE)
   H2O + Tolcapone Amine Glucuronide => D-glucuronate + Tolcapone Amine Derivative  (cytosol)
   Genes: 1105268.3.1627_56.peg

166. Tolcapone 3-Beta-D-Glucuronide beta-glucuronidase (TOLCP_GLC_GLCAASE)
   H2O + Tolcapone 3-Beta-D-Glucuronide => D-glucuronate + Tolcapone  (cytosol)
   Genes: 1105268.3.1627_56.peg

167. Tempol 1-O-Glucuronide And 4-O-Glucoside beta-glucuronidase (TPNO_1GLC_4G_GLCAASE)
   H2O + Tempol 1-O-Glucuronide And 4-O-Glucoside => D-glucuronate + H+ + Tempol 4-O-Glucoside  (cytosol)
   Genes: 1105268.3.1627_56.peg

168. Tempol 4-O-Glucuronide beta-glucuronidase (TPNO_4GLC_GLCAASE)
   H2O + Tempol 4-O-Glucuronide => D-glucuronate + H+ + Tempol Hydroxylamine  (cytosol)
   Genes: 1105268.3.1627_56.peg

169. thiomethyl-sulphoxide-acetaminophen-glucuronide beta-glucuronidase (TSACMGLUC_GLCAASE)
   H2O + thiomethyl-sulphoxide-acetaminophen-glucuronide => D-glucuronate + thiomethyl-sulphoxide-conjugate-acetaminophen  (cytosol)
   Genes: 1105268.3.1627_56.peg

170. Eltrombopag M3 (Glucuronide Conjugate) beta-glucuronidase (ELTR_M3_GLCAASE)
   2 S-Adenosyl-L-homocysteine + Eltrombopag M3 (Glucuronide Conjugate) + 4 H+ + 2 NADH => 2 S-Adenosyl-L-methionine + D-glucuronate + 2 NAD+ + Sb-611855 (Intermediate Of M3)  (cytosol)
   Genes: 1105268.3.1627_56.peg

171. glucuronide-conjugate of 3-methoxy-acetaminophen beta-glucuronidase (GLC3MEACP_GLCAASE)
   S-Adenosyl-L-methionine + glucuronide-conjugate of 3-methoxy-acetaminophen + H2O => 3-methoxy-acetaminophen + S-Adenosyl-L-homocysteine + D-glucuronate + H+  (cytosol)
   Genes: 1105268.3.1627_56.peg